# Cardiolipin Biosynthesis CL(i-12:0/i-12:0/i-22:0/a-17:0)[rac] (SMP0554717)

Organism: Bos taurus
Category: Metabolite Pathway / Metabolic
Propagated by homology from SMP0376611

## Description
Cardiolipin (CL) is an important component of the inner mitochondrial membrane where it constitutes about 20% of the total lipid composition. It is essential for the optimal function of numerous enzymes that are involved in mitochondrial energy metabolism (Wikipedia). Cardiolipin biosynthesis occurs mainly in the mitochondria, but there also exists an alternative synthesis route for CDP-diacylglycerol that takes place in the endoplasmic reticulum. This second route may supplement this pathway. All membrane-localized enzymes are coloured dark green in the image. First, dihydroxyacetone phosphate (or glycerone phosphate) from glycolysis is used by the cytosolic enzyme glycerol-3-phosphate dehydrogenase [NAD(+)] to synthesize sn-glycerol 3-phosphate. Second, the mitochondrial outer membrane enzyme glycerol-3-phosphate acyltransferase esterifies an acyl-group to the sn-1 position of sn-glycerol 3-phosphate to form 1-acyl-sn-glycerol 3-phosphate (lysophosphatidic acid or LPA). Third, the enzyme 1-acyl-sn-glycerol-3-phosphate acyltransferase converts LPA into phosphatidic acid (PA or 1,2-diacyl-sn-glycerol 3-phosphate) by esterifying an acyl-group to the sn-2 position of the glycerol backbone. PA is then transferred to the inner mitochondrial membrane to continue cardiolipin synthesis. Fourth, magnesium-dependent phosphatidate cytidylyltransferase catalyzes the conversion of PA into CDP-diacylglycerol. Fifth, CDP-diacylglycerol--glycerol-3-phosphate 3-phosphatidyltransferase synthesizes phosphatidylglycerophosphate (PGP). Sixth, phosphatidylglycerophosphatase and protein-tyrosine phosphatase dephosphorylates PGP to form phosphatidylglycerol (PG). Last, cardiolipin synthase catalyzes the synthesis of cardiolipin by transferring a phosphatidyl group from a second CDP-diacylglycerol to PG. It requires a divalent metal cation cofactor.

## Reactions among these elements
1. Dihydroxyacetone phosphate + NADH => Glycerol 3-phosphate + NAD; catalysed by Glycerol-3-phosphate dehydrogenase [NAD(+)], cytoplasmic (GPD1)
2. Isododecanoyl-CoA + Glycerol 3-phosphate => Coenzyme A + LysoPA(i-12:0/0:0); catalysed by Glycerol-3-phosphate acyltransferase
3. LysoPA(i-12:0/0:0) + Isododecanoyl-CoA => PA(i-12:0/i-12:0) + Coenzyme A; catalysed by 1-Acyl-sn-glycerol-3-phosphate acyltransferase epsilon
4. Cytidine triphosphate + PA(i-12:0/i-12:0) => Pyrophosphate + CDP-DG(i-12:0/i-12:0); catalysed by Phosphatidate cytidylyltransferase 2
5. CDP-DG(i-12:0/i-12:0) + Glycerol 3-phosphate => PGP(i-12:0/i-12:0) + Cytidine monophosphate; catalysed by CDP-diacylglycerol--glycerol-3-phosphate 3-phosphatidyltransferase, mitochondrial

## Proteins
Glycerol-3-phosphate dehydrogenase [NAD(+)], cytoplasmic (GPD1, Q5EA88); Glycerol-3-phosphate dehydrogenase [NAD(+)], cytoplasmic (GPD1, Q2HJE6); Phosphatidate cytidylyltransferase 2 (CDS2, A0JNC1); CDP-diacylglycerol--glycerol-3-phosphate 3-phosphatidyltransferase, mitochondrial (PGS1, Q2KJ28); Glycerol-3-phosphate acyltransferase; 1-Acyl-sn-glycerol-3-phosphate acyltransferase epsilon; Phosphatidylglycerophosphatase and protein-tyrosine phosphatase 1; Cardiolipin synthase

## Genes in the diagram
GPAM, AGPAT4, PTPMT1, CRLS1

## Metabolites
CDP-DG(i-12:0/i-12:0); CDP-DG(i-22:0/a-17:0); Coenzyme A; Cytidine monophosphate; Cytidine triphosphate; Dihydroxyacetone phosphate; Glycerol 3-phosphate; Hydrogen Ion; Isododecanoyl-CoA; LysoPA(i-12:0/0:0); NAD; NADH; PA(i-12:0/i-12:0); PG(16:0/16:0); PGP(i-12:0/i-12:0); Phosphate; Pyrophosphate; Water

## References
PMID 16305752, PMID 16276094, PMID 19393038